One subsystem of CS_bin_22_pep (JianfengLiu1/Biohydrogen_GEMs_iMeta), a genome-scale metabolic model of an organism or community that the file does not name: 7 reactions and 7 genes.
The model file names no subsystems; reactions are grouped by the subsystem or pathway that their identifiers have in BiGG, VMH, KEGG or MetaCyc, so a group may be only a fragment of its pathway.

1. Formate-tetrahydrofolate ligase, EC 6.3.4.3
   ATP + Formate + 5,6,7,8-Tetrahydrofolate → 10-Formyltetrahydrofolate + ADP + Phosphate  (cytosol)

2. Methenyltetrahydrofolate cyclohydrolase, EC 1.5.1.15, 3.5.4.9
   H2O + 5,10-Methenyltetrahydrofolate ⇌ 10-Formyltetrahydrofolate + H+  (cytosol)
   Genes: CS_bin_22_GM000179

3. Glycine Cleavage System, EC 1.4.4.2, 1.8.1.4, 2.1.2.10
   Glycine + NAD+ + 5,6,7,8-Tetrahydrofolate → CO2 + 5,10-Methylenetetrahydrofolate + NADH + Ammonium  (cytosol)
   Genes: CS_bin_22_GM000572 and CS_bin_22_GM000654 and CS_bin_22_GM000655 and CS_bin_22_GM000764

4. Methylenetetrahydrofolate dehydrogenase (NADP), EC 1.5.1.5
   5,10-Methylenetetrahydrofolate + NADP+ ⇌ 5,10-Methenyltetrahydrofolate + NADPH  (cytosol)
   Genes: CS_bin_22_GM000179

5. Methylenetetrahydrofolate dehydrogenase  NAD, EC 1.5.1.15
   5,10-Methylenetetrahydrofolate + NAD+ → 5,10-Methenyltetrahydrofolate + NADH  (cytosol)
   Genes: CS_bin_22_GM000179

6. 2-amino-4-hydroxy-6-hydroxymethyldihydropteridine diphosphokinase
   2 Amino 4 hydroxy 6 hydroxymethyl 7 8 dihydropteridine + ATP → 2 Amino 4 hydroxy 6 hydroxymethyl 7 8 dihydropteridine diphosphate + AMP + H+  (cytosol)
   Genes: CS_bin_22_GM000614

7. Dihydropteroate synthase, EC 2.5.1.15
   2 Amino 4 hydroxy 6 hydroxymethyl 7 8 dihydropteridine diphosphate + 4-Aminobenzoate → Dihydropteroate + Diphosphate  (cytosol)
   Genes: CS_bin_22_GM001003

Genes: CS_bin_22_GM001003, CS_bin_22_GM000572, CS_bin_22_GM000654, CS_bin_22_GM000655, CS_bin_22_GM000764, CS_bin_22_GM000614, CS_bin_22_GM000179

Subsystem: Folate Metabolism